iCN718 strain model 470.3351: Pyrimidine metabolism (De novo)
Organism: Acinetobacter baumannii strain 470.3351
8 reactions and 7 genes.

- L-Aspartate + Carbamoyl phosphate <=> N-Carbamoyl-L-aspartate + H+ + Phosphate in the cytosol. Aspartate carbamoyltransferase (EC 2.1.3.2), encoded by ABAYE2578.
- N-Carbamoyl-L-aspartate <=> (S)-Dihydroorotate + H2O + H+ in the cytosol. DHR_1, encoded by ABAYE0128.
- (S)-Dihydroorotate + Ubiquinone-8 => Orotate C5H3N2O4 + Ubiquinol-8 in the cytosol. Dihydoorotic acid dehydrogenase (quinone8), encoded by ABAYE1278.
- Orotidine 5'-phosphate + Diphosphate <=> Orotate C5H3N2O4 + 5-Phospho-alpha-D-ribose 1-diphosphate in the cytosol. Orotate phosphoribosyltransferase (EC 2.4.2.10), encoded by ABAYE0144.
- (S)-Dihydroorotate + Menaquinone 8 => Menaquinol 8 + Orotate C5H3N2O4 in the cytosol. Dihydroorotic acid (menaquinone-8), encoded by ABAYE1278.
- H+ + Orotidine 5'-phosphate => CO2 + UMP C9H11N2O9P in the cytosol. Orotidine-5'-phosphate decarboxylase (EC 4.1.1.23), encoded by ABAYE2058.
- ATP C10H12N5O13P3 + UDP C9H11N2O12P2 <=> ADP C10H12N5O10P2 + UTP C9H11N2O15P3 in the cytosol. Nucleoside-diphosphate kinase (ATP:UDP) (EC 2.7.4.6), encoded by ABAYE3267.
- ATP C10H12N5O13P3 + Ammonium + UTP C9H11N2O15P3 => ADP C10H12N5O10P2 + CTP C9H12N3O14P3 + 2 H+ + Phosphate in the cytosol. CTP synthase  NH3 (EC 6.3.4.2), encoded by pyrG [ABAYE1667].